Vitamin B6 metabolism - Dietzia sp. DQ12-45-1b
KEGG pathway did00750
Organism: Dietzia sp. DQ12-45-1b (Prokaryotes > Bacteria > Actinomycetota > Dietzia)
Genes are placed on KEGG's reference pathway by orthology. The organism may not use every step.
Only part of this genome's gene assignments is listed here.
Class: Metabolism > Metabolism of cofactors and vitamins

Reactions
- 2-Oxo-3-hydroxy-4-phosphobutanoate <=> O-Phospho-4-hydroxy-L-threonine. O-Phospho-4-hydroxy-L-threonine + 2-Oxoglutarate <=> 2-Oxo-3-hydroxy-4-phosphobutanoate + L-Glutamate (R05085, EC 2.6.1.52). Catalysed by phosphoserine aminotransferase: GJR88_01296.
- D-Ribose 5-phosphate + D-Glyceraldehyde 3-phosphate + L-Glutamine => Pyridoxal phosphate. D-Ribose 5-phosphate + D-Glyceraldehyde 3-phosphate + L-Glutamine <=> Pyridoxal phosphate + L-Glutamate + 3 H2O + Orthophosphate (R10089, EC 4.3.3.6). Catalysed by pyridoxal 5'-phosphate synthase pdxT subunit: GJR88_02732.
